One subsystem of AGORA 1.03 Lactobacillus acidophilus ATCC 4796, a genome-scale metabolic model of Lactobacillus acidophilus ATCC 4796: 50 reactions and 20 genes.

1. D-alanine-polyphosphoribitol ligase
   45 D-alanine + 45 ATP + Prenol-45n teichoic acid -> 45 AMP + 45 Water + 45 Diphosphate + Prenol-45n teichoic acid-alanine substituted  (cytosol)
   Genes: 525306.3.peg.1633 and 525306.3.peg.1634 and 525306.3.peg.1635 and 525306.3.peg.1636

2. glucosamine-1-phosphate N-acetyltransferase, EC 2.3.1.157, 2.3.1.4
   Acetyl-CoA + D-Glucosamine 1-phosphate -> N-Acetyl-D-glucosamine 1-phosphate + Coenzyme A + proton  (cytosol)
   Genes: 525306.3.peg.1309

3. glutamine synthetase (uaaAgld), EC 6.3.1.2
   ATP + Ammonium + Undecaprenyl-diphospho-N-acetylmuramoyl-(N-acetylglucosamine)-L-alanyl-D-glutamyl-L-lysyl-D-alanyl-D-alanine -> ADP + proton + hydrogenphosphate + Undecaprenyl-diphospho-N-acetylmuramoyl-(N-acetylglucosamine)-L-alanyl-D-glutaminyl-L-lysyl-D-alanyl-D-alanine  (cytosol)
   Genes: 525306.3.peg.29

4. Hexadecanoyl(palmitoyl)-glycerol-3-phosphate O-acyltransferase
   Glycerol 3-phosphate + fa6coa,Iso-C16:0 CoA Isohexadecanoyl-CoA <-> 1-hexadecanoyl-sn-glycerol 3-phosphate + Coenzyme A  (cytosol)
   Genes: 525306.3.peg.1003 and 525306.3.peg.824

5. phosphoglucosamine mutase, EC 5.4.2.10
   D-Glucosamine 1-phosphate <-> D-Glucosamine 6-phosphate  (cytosol)
   Genes: 525306.3.peg.365 or 525306.3.peg.394

6. Polyglycerol-phosphate alpha-glucosyltransferase
   Prenol-45n teichoic acid + 45 UDPglucose <-> 45 proton + Prenol-45n teichoic acid-glucose substituted + 45 UDP  (cytosol)
   Genes: 525306.3.peg.205

7. Stearoyl-glycerol-3-phosphate O-acyltransferase
   Glycerol 3-phosphate + Stearoyl-CoA (n-C18:0CoA) -> 1-octadecanoyl-sn-glycerol 3-phosphate + Coenzyme A  (cytosol)
   Genes: 525306.3.peg.1003 and 525306.3.peg.824

8. Tetradecanoyl-CoA(myristoyl)-glycerol-3-phosphate O-acyltransferase
   Glycerol 3-phosphate + Tetradecanoyl-CoA (n-C14:0CoA) <-> 1-tetradecanoyl-sn-glycerol 3-phosphate + Coenzyme A  (cytosol)
   Genes: 525306.3.peg.1003 and 525306.3.peg.824

9. Myristoyl-lipoteichoic acid synthesis n=24 linked glucose substituted
   Myristoyllipoteichoic acid (n=24), linked, unsubstituted + 24 UDPglucose <-> 24 proton + Myristoyllipoteichoic acid (n=24), linked, glucose substituted + 24 UDP  (cytosol)
   Genes: 525306.3.peg.205

10. Palmitoyl-lipoteichoic acid synthesis n=24 linked glucose substituted
   Palmitoyllipoteichoic acid (n=24), linked, unsubstituted + 24 UDPglucose <-> 24 proton + Palmitoyllipoteichoic acid (n=24), linked, glucose substituted + 24 UDP  (cytosol)
   Genes: 525306.3.peg.205

11. Stearoyl-lipoteichoic acsd synthesis n=24 linked glucose substituted
   Stearoyllipoteichoic acid (n=24), linked, unsubstituted + 24 UDPglucose <-> 24 proton + Stearoyllipoteichoic acid (n=24), linked, glucose substituted + 24 UDP  (cytosol)
   Genes: 525306.3.peg.205

12. Anteisopentadecanoyl-lipoteichoic acid synthesis n=24 linked glucose substituted
   Anteisopentadecanoyllipoteichoic acid (n=24), linked, unsubstituted + 24 UDPglucose <-> Anteisopentadecanoyllipoteichoic acid (n=24), linked, glucose substituted + 24 proton + 24 UDP  (cytosol)
   Genes: 525306.3.peg.205

13. Anteisoheptadecanoyl-lipoteichoic acid synthesis n=24 linked glucose substituted
   Anteisoheptadecanoyllipoteichoic acid (n=24), linked, unsubstituted + 24 UDPglucose <-> Anteisoheptadecanoyllipoteichoic acid (n=24), linked, glucose substituted + 24 proton + 24 UDP  (cytosol)
   Genes: 525306.3.peg.205

14. Isotetradecanoyl-lipoteichoic acid synthesis n=24 linked glucose substituted
   Isotetradecanoyllipoteichoic acid (n=24), linked, unsubstituted + 24 UDPglucose <-> 24 proton + Isotetradecanoyllipoteichoic acid (n=24), linked, glucose substituted + 24 UDP  (cytosol)
   Genes: 525306.3.peg.205

15. Isopentadecanoyl-lipoteichoic acid synthesis n=24 linked glucose substituted
   Isopentadecanoyllipoteichoic acid (n=24), linked, unsubstituted + 24 UDPglucose <-> 24 proton + Isopentadecanoyllipoteichoic acid (n=24), linked, glucose substituted + 24 UDP  (cytosol)
   Genes: 525306.3.peg.205

16. Isohexadecanoyl-lipoteichoic acid synthesis n=24 linked glucose substituted
   Isohexadecanoyllipoteichoic acid (n=24), linked, unsubstituted + 24 UDPglucose <-> 24 proton + Isohexadecanoyllipoteichoic acid (n=24), linked, glucose substituted + 24 UDP  (cytosol)
   Genes: 525306.3.peg.205

17. Isoheptadecanoyl-lipoteichoic acid synthesis n=24 linked glucose substituted
   Isoheptadecanoyllipoteichoic acid (n=24), linked, unsubstituted + 24 UDPglucose <-> 24 proton + Isoheptadecanoyllipoteichoic acid (n=24), linked, glucose substituted + 24 UDP  (cytosol)
   Genes: 525306.3.peg.205

18. Myristoyl-lipoteichoic acid synthesis n=24 unlinked D-alanine substituted
   24 D-alanine + 24 ATP + Myristoyllipoteichoic acid (n=24), linked, unsubstituted -> 24 AMP + 24 Water + Myristoyllipoteichoic acid (n=24), linked, D-alanine substituted + 24 Diphosphate  (cytosol)
   Genes: 525306.3.peg.1636

19. Palmitoyl-lipoteichoic acid synthesis n=24 unlinked D-alanine substituted
   24 D-alanine + 24 ATP + Palmitoyllipoteichoic acid (n=24), linked, unsubstituted -> 24 AMP + 24 Water + Palmitoyllipoteichoic acid (n=24), linked, D-alanine substituted + 24 Diphosphate  (cytosol)
   Genes: 525306.3.peg.1636

20. Stearoyl-lipoteichoic acid synthesis n=24 unlinked D-alanine substituted
   24 D-alanine + 24 ATP + Stearoyllipoteichoic acid (n=24), linked, unsubstituted -> 24 AMP + 24 Water + 24 Diphosphate + Stearoyllipoteichoic acid (n=24), linked, D-alanine substituted  (cytosol)
   Genes: 525306.3.peg.1636

21. Anteisopentadecanoyl-lipoteichoic acid synthesis n=24 unlinked D-alanine substituted
   Anteisopentadecanoyllipoteichoic acid (n=24), linked, unsubstituted + 24 D-alanine + 24 ATP -> Anteisopentadecanoyllipoteichoic acid (n=24), linked, D-alanine substituted + 24 AMP + 24 Water + 24 Diphosphate  (cytosol)
   Genes: 525306.3.peg.1636

22. Anteisoheptadecanoyl-lipoteichoic acid synthesis n=24 unlinked D-alanine substituted
   Anteisoheptadecanoyllipoteichoic acid (n=24), linked, unsubstituted + 24 D-alanine + 24 ATP -> Anteisoheptadecanoyllipoteichoic acid (n=24), linked, D-alanine substituted + 24 AMP + 24 Water + 24 Diphosphate  (cytosol)
   Genes: 525306.3.peg.1636

23. Isotetradecanoyl-lipoteichoic acid synthesis n=24 unlinked D-alanine substituted
   24 D-alanine + 24 ATP + Isotetradecanoyllipoteichoic acid (n=24), linked, unsubstituted -> 24 AMP + 24 Water + Isotetradecanoyllipoteichoic acid (n=24), linked, D-alanine substituted + 24 Diphosphate  (cytosol)
   Genes: 525306.3.peg.1636

24. Isopentadecanoyl-lipoteichoic acid synthesis n=24 unlinked D-alanine substituted
   24 D-alanine + 24 ATP + Isopentadecanoyllipoteichoic acid (n=24), linked, unsubstituted -> 24 AMP + 24 Water + Isopentadecanoyllipoteichoic acid (n=24), linked, D-alanine substituted + 24 Diphosphate  (cytosol)
   Genes: 525306.3.peg.1636

25. Isohexadecanoyl-lipoteichoic acid synthesis n=24 unlinked D-alanine substituted
   24 D-alanine + 24 ATP + Isohexadecanoyllipoteichoic acid (n=24), linked, unsubstituted -> 24 AMP + 24 Water + Isohexadecanoyllipoteichoic acid (n=24), linked, D-alanine substituted + 24 Diphosphate  (cytosol)
   Genes: 525306.3.peg.1636

26. Isoheptadecanoyl-lipoteichoic acid synthesis n=24 unlinked D-alanine substituted
   24 D-alanine + 24 ATP + Isoheptadecanoyllipoteichoic acid (n=24), linked, unsubstituted -> 24 AMP + 24 Water + Isoheptadecanoyllipoteichoic acid (n=24), linked, D-alanine substituted + 24 Diphosphate  (cytosol)
   Genes: 525306.3.peg.1636

27. myristoyl-lipoteichoic acid synthesis (n=24), linked, N-acetylglucosamine substituted
   Myristoyllipoteichoic acid (n=24), linked, unsubstituted + 24 UDP-N-acetyl-alpha-D-glucosamine(2-) <-> 24 proton + Myristoyllipoteichoic acid (n=24), linked, N-acetyl-D-glucosamine + 24 UDP  (cytosol)
   Genes: 525306.3.peg.346

28. palmitoyl-lipoteichoic acid synthesis (n=24), linked, N-acetylglucosamine substituted
   Palmitoyllipoteichoic acid (n=24), linked, unsubstituted + 24 UDP-N-acetyl-alpha-D-glucosamine(2-) <-> 24 proton + Palmitoyllipoteichoic acid (n=24), linked, N-acetyl-D-glucosamine + 24 UDP  (cytosol)
   Genes: 525306.3.peg.346

29. stearoyl-lipoteichoic acid synthesis (n=24), linked, N-acetylglucosamine substituted
   Stearoyllipoteichoic acid (n=24), linked, unsubstituted + 24 UDP-N-acetyl-alpha-D-glucosamine(2-) <-> 24 proton + Stearoyllipoteichoic acid (n=24), linked, N-acetyl-D-glucosamine + 24 UDP  (cytosol)
   Genes: 525306.3.peg.346

30. anteisopentadecanoyl-lipoteichoic acid synthesis (n=24), linked, N-acetylglucosamine substituted
   Anteisopentadecanoyllipoteichoic acid (n=24), linked, unsubstituted + 24 UDP-N-acetyl-alpha-D-glucosamine(2-) <-> Anteisopentadecanoyllipoteichoic acid (n=24), linked, N-acetyl-D-glucosamine + 24 proton + 24 UDP  (cytosol)
   Genes: 525306.3.peg.346

31. anteisoheptadecanoyl-lipoteichoic acid synthesis (n=24), linked, N-acetylglucosamine substituted
   Anteisoheptadecanoyllipoteichoic acid (n=24), linked, unsubstituted + 24 UDP-N-acetyl-alpha-D-glucosamine(2-) <-> Anteisoheptadecanoyllipoteichoic acid (n=24), linked, N-acetyl-D-glucosamine + 24 proton + 24 UDP  (cytosol)
   Genes: 525306.3.peg.346

32. isotetradecanoyl-lipoteichoic acid synthesis (n=24), linked, N-acetylglucosamine substituted
   Isotetradecanoyllipoteichoic acid (n=24), linked, unsubstituted + 24 UDP-N-acetyl-alpha-D-glucosamine(2-) <-> 24 proton + Isotetradecanoyllipoteichoic acid (n=24), linked, N-acetyl-D-glucosamine + 24 UDP  (cytosol)
   Genes: 525306.3.peg.346

33. isopentadecanoyl-lipoteichoic acid synthesis (n=24), linked, N-acetylglucosamine substituted
   Isopentadecanoyllipoteichoic acid (n=24), linked, unsubstituted + 24 UDP-N-acetyl-alpha-D-glucosamine(2-) <-> 24 proton + Isopentadecanoyllipoteichoic acid (n=24), linked, N-acetyl-D-glucosamine + 24 UDP  (cytosol)
   Genes: 525306.3.peg.346

34. isohexadecanoyl-lipoteichoic acid synthesis (n=24), linked, N-acetylglucosamine substituted
   Isohexadecanoyllipoteichoic acid (n=24), linked, unsubstituted + 24 UDP-N-acetyl-alpha-D-glucosamine(2-) <-> 24 proton + Isohexadecanoyllipoteichoic acid (n=24), linked, N-acetyl-D-glucosamine + 24 UDP  (cytosol)
   Genes: 525306.3.peg.346

35. isoheptadecanoyl-lipoteichoic acid synthesis (n=24), linked, N-acetylglucosamine substituted
   Isoheptadecanoyllipoteichoic acid (n=24), linked, unsubstituted + 24 UDP-N-acetyl-alpha-D-glucosamine(2-) <-> 24 proton + Isoheptadecanoyllipoteichoic acid (n=24), linked, N-acetyl-D-glucosamine + 24 UDP  (cytosol)
   Genes: 525306.3.peg.346

36. UDP-N-acetylenolpyruvoylglucosamine reductase, EC 1.3.1.98
   proton + Nicotinamide adenine dinucleotide phosphate - reduced + UDP-N-acetyl-3-O-(1-carboxyvinyl)-D-glucosamine -> Nicotinamide adenine dinucleotide phosphate + UDP-N-acetylmuramate  (cytosol)
   Genes: 525306.3.peg.387

37. UDP-N-acetylmuramoyl-L-alanine synthetase, EC 6.3.2.8
   L-alanine + ATP + UDP-N-acetylmuramate -> ADP + proton + hydrogenphosphate + UDP-N-acetylmuramoyl-L-alanine  (cytosol)
   Genes: 525306.3.peg.105

38. UDP-N-acetylmuramoyl-L-alanyl-D-glutamate synthetase, EC 6.3.2.9
   ATP + D-Glutamate + UDP-N-acetylmuramoyl-L-alanine -> ADP + proton + hydrogenphosphate + UDP-N-acetylmuramoyl-L-alanyl-D-glutamate  (cytosol)
   Genes: 525306.3.peg.481

39. UDP-N-acetylmuramoyl-L-alanyl-D-glutamyl-meso-2,6-diaminopimelate synthetase, EC 6.3.2.13
   meso-2,6-Diaminoheptanedioate + ATP + UDP-N-acetylmuramoyl-L-alanyl-D-glutamate -> ADP + proton + hydrogenphosphate + UDP-N-acetylmuramoyl-L-alanyl-D-gamma-glutamyl-meso-2,6-diaminopimelate  (cytosol)

40. UDP-N-acetylmuramoyl-L-alanyl-D-glutamyl-meso-2,6-diaminopimeloyl-D-alanyl-D-alanine synthetase, EC 6.3.2.10
   D-Alanyl-D-alanine + ATP + UDP-N-acetylmuramoyl-L-alanyl-D-gamma-glutamyl-meso-2,6-diaminopimelate -> ADP + proton + hydrogenphosphate + UDP-N-acetylmuramoyl-L-alanyl-D-glutamyl-meso-2,6-diaminopimeloyl-D-alanyl-D-alanine  (cytosol)
   Genes: 525306.3.peg.1354

41. phospho-N-acetylmuramoyl-pentapeptide-transferase (meso-2,6-diaminopimelate), EC 2.7.8.13
   Undecaprenyl phosphate + UDP-N-acetylmuramoyl-L-alanyl-D-glutamyl-meso-2,6-diaminopimeloyl-D-alanyl-D-alanine -> Undecaprenyl-diphospho-N-acetylmuramoyl-L-alanyl-D-glutamyl-meso-2,6-diaminopimeloyl-D-alanyl-D-alanine + UMP  (cytosol)
   Genes: 525306.3.peg.480

42. UDP-N-acetylglucosamine-N-acetylmuramyl-(pentapeptide)pyrophosphoryl-undecaprenol N-acetylglucosamine transferase, EC 2.4.1.227
   UDP-N-acetyl-alpha-D-glucosamine(2-) + Undecaprenyl-diphospho-N-acetylmuramoyl-L-alanyl-D-glutamyl-meso-2,6-diaminopimeloyl-D-alanyl-D-alanine -> proton + Undecaprenyl-diphospho-N-acetylmuramoyl-(N-acetylglucosamine)-L-ala-D-glu-meso-2,6-diaminopimeloyl-D-ala-D-ala + UDP  (cytosol)
   Genes: 525306.3.peg.482

43. glutamine synthetase (uaagmda), EC 6.3.1.2
   ATP + Ammonium + Undecaprenyl-diphospho-N-acetylmuramoyl-(N-acetylglucosamine)-L-ala-D-glu-meso-2,6-diaminopimeloyl-D-ala-D-ala -> ADP + proton + hydrogenphosphate + Undecaprenyl-diphospho-N-acetylmuramoyl-(N-acetylglucosamine)-L-alanyl-D-glutaminyl-meso-2,6-diaminopimeloyl-D-alanyl-D-alanine  (cytosol)
   Genes: 525306.3.peg.29

44. Peptidoglycan subunit synthesis
   Peptidoglycan polymer (n-1 subunits) + proton + Undecaprenyl-diphospho-N-acetylmuramoyl-(N-acetylglucosamine)-L-ala-D-glu-meso-2,6-diaminopimeloyl-D-ala-D-ala -> Peptidoglycan polymer (n subunits) + carbon dioxide + Undecaprenyl diphosphate  (cytosol)
   Genes: 525306.3.peg.118 or 525306.3.peg.860

45. undecaprenyl-diphosphatase
   Water + Undecaprenyl diphosphate -> proton + hydrogenphosphate + Undecaprenyl phosphate  (cytosol)

46. UDP-N-acetylglucosamine:undecaprenylphosphate N-acetylglucosamine -1-phosphate transferase
   UDP-N-acetyl-alpha-D-glucosamine(2-) + Undecaprenyl phosphate -> UMP + Undecaprenyl diphospho N-acetyl-glucosamine  (cytosol)
   Genes: 525306.3.peg.346

47. phospho-N-acetylmuramoyl-pentapeptide-transferase (gamma-glutamate), EC 2.7.8.13
   UDP-N-acetylmuramoyl-L-alanyl-gamma-D-glutamyl-L-lysyl-D-alanyl-D-alanine + Undecaprenyl phosphate -> Undecaprenyl-diphospho-N-acetylmuramoyl-L-alanyl-gamma-D-glutamyl-L-lysyl-D-alanyl-D-alanine + UMP  (cytosol)
   Genes: 525306.3.peg.480

48. UDP-N-acetylglucosamine-N-acetylmuramyl-(pentapeptide)pyrophosphoryl-undecaprenol N-acetylglucosamine transferase, EC 2.4.1.227
   Undecaprenyl-diphospho-N-acetylmuramoyl-L-alanyl-gamma-D-glutamyl-L-lysyl-D-alanyl-D-alanine + UDP-N-acetyl-alpha-D-glucosamine(2-) -> proton + Undecaprenyl-diphospho-N-acetylmuramoyl-(N-acetylglucosamine)-L-alanyl-gamma-D-glutamyl-L-lysyl-D-alanyl-D-alanine + UDP  (cytosol)
   Genes: 525306.3.peg.482

49. glutamine synthetase (uaaGgla), EC 6.3.1.2, 6.3.5.-
   ATP + Ammonium + Undecaprenyl-diphospho-N-acetylmuramoyl-(N-acetylglucosamine)-L-alanyl-gamma-D-glutamyl-L-lysyl-D-alanyl-D-alanine -> ADP + proton + hydrogenphosphate + Undecaprenyl-diphospho-N-acetylmuramoyl-(N-acetylglucosamine)-L-alanyl-D-isoglutaminyl-L-lysyl-D-alanyl-D-alanine  (cytosol)
   Genes: 525306.3.peg.29

50. Undecaprenyl diphosphate synthase, EC 2.5.1, 2.5.1.31, 2.5.1.
   Farnesyl diphosphate + 8 Isopentenyl diphosphate -> 8 Diphosphate + Undecaprenyl diphosphate  (cytosol)

Genes: 525306.3.peg.346, 525306.3.peg.1633, 525306.3.peg.1634, 525306.3.peg.1635, 525306.3.peg.1636, 525306.3.peg.1309, 525306.3.peg.29, 525306.3.peg.1003, 525306.3.peg.824, 525306.3.peg.480, 525306.3.peg.118, 525306.3.peg.860, 525306.3.peg.365, 525306.3.peg.394, 525306.3.peg.205, 525306.3.peg.482, 525306.3.peg.481, 525306.3.peg.105, 525306.3.peg.387, 525306.3.peg.1354

Subsystem: Cell wall biosynthesis